Pathway: Fatty acid metabolism - Pseudomonas extremorientalis 1502IPR-01
KEGG pathway pext01212
Organism: Pseudomonas extremorientalis 1502IPR-01
Genes are placed on KEGG's reference pathway by orthology. The organism may not use every step.
Only part of this genome's gene assignments is listed here.
Class: Pathway map

## Reactions
- (3R)-3-Hydroxybutanoyl-[acyl-carrier protein] => But-2-enoyl-[acyl-carrier protein]. (3R)-3-Hydroxybutanoyl-[acyl-carrier protein] <=> But-2-enoyl-[acyl-carrier protein] + H2O (R04428, EC 4.2.1.59). Catalysed by 3-hydroxyacyl-[acyl-carrier protein] dehydratase / trans-2-decenoyl-[acyl-carrier protein] isomerase: fabA (LUU92_09395).
- (3R)-3-Hydroxyhexanoyl-[acyl-carrier protein] => trans-Hex-2-enoyl-[acp]. (3R)-3-Hydroxyhexanoyl-[acyl-carrier protein] <=> trans-Hex-2-enoyl-[acp] + H2O (R04954, EC 4.2.1.59). Catalysed by 3-hydroxyacyl-[acyl-carrier protein] dehydratase / trans-2-decenoyl-[acyl-carrier protein] isomerase: fabA.
- (3R)-3-Hydroxyoctanoyl-[acyl-carrier protein] => trans-Oct-2-enoyl-[acp]. (3R)-3-Hydroxyoctanoyl-[acyl-carrier protein] <=> trans-Oct-2-enoyl-[acp] + H2O (R04537, EC 4.2.1.59). Catalysed by 3-hydroxyacyl-[acyl-carrier protein] dehydratase / trans-2-decenoyl-[acyl-carrier protein] isomerase: fabA.
- (3R)-3-Hydroxydecanoyl-[acyl-carrier protein] => trans-Dec-2-enoyl-[acp]. (3R)-3-Hydroxydecanoyl-[acyl-carrier protein] <=> trans-Dec-2-enoyl-[acp] + H2O (R04535, EC 4.2.1.59). Catalysed by 3-hydroxyacyl-[acyl-carrier protein] dehydratase / trans-2-decenoyl-[acyl-carrier protein] isomerase: fabA.
- (3R)-3-Hydroxydodecanoyl-[acyl-carrier protein] => trans-Dodec-2-enoyl-[acp]. (3R)-3-Hydroxydodecanoyl-[acyl-carrier protein] <=> trans-Dodec-2-enoyl-[acp] + H2O (R04965, EC 4.2.1.59). Catalysed by 3-hydroxyacyl-[acyl-carrier protein] dehydratase / trans-2-decenoyl-[acyl-carrier protein] isomerase: fabA.
- (3R)-3-Hydroxytetradecanoyl-[acyl-carrier protein] => trans-Tetradec-2-enoyl-[acp]. (3R)-3-Hydroxytetradecanoyl-[acyl-carrier protein] <=> trans-Tetradec-2-enoyl-[acp] + H2O (R04568, EC 4.2.1.59). Catalysed by 3-hydroxyacyl-[acyl-carrier protein] dehydratase / trans-2-decenoyl-[acyl-carrier protein] isomerase: fabA.
- (3R)-3-Hydroxypalmitoyl-[acyl-carrier protein] => trans-Hexadec-2-enoyl-[acp]. (3R)-3-Hydroxypalmitoyl-[acyl-carrier protein] <=> trans-Hexadec-2-enoyl-[acp] + H2O (R04544, EC 4.2.1.59). Catalysed by 3-hydroxyacyl-[acyl-carrier protein] dehydratase / trans-2-decenoyl-[acyl-carrier protein] isomerase: fabA.
- Palmitoyl-CoA => trans-Hexadec-2-enoyl-CoA. Palmitoyl-CoA + FAD <=> trans-Hexadec-2-enoyl-CoA + FADH2 (R01279, EC 1.3.8.7, 1.3.99.-). Catalysed by acyl-CoA dehydrogenase: LUU92_17820; acyl-CoA dehydrogenase: LUU92_09620.
- Tetradecanoyl-CoA => trans-Tetradec-2-enoyl-CoA. Tetradecanoyl-CoA + FAD <=> trans-Tetradec-2-enoyl-CoA + FADH2 (R03990, EC 1.3.8.7, 1.3.99.-). Catalysed by acyl-CoA dehydrogenase: LUU92_17820; acyl-CoA dehydrogenase: LUU92_09620.
- Lauroyl-CoA => 2-trans-Dodecenoyl-CoA. Lauroyl-CoA + FAD <=> 2-trans-Dodecenoyl-CoA + FADH2 (R03857, EC 1.3.8.7, 1.3.99.-). Catalysed by acyl-CoA dehydrogenase: LUU92_17820; acyl-CoA dehydrogenase: LUU92_09620.
- Decanoyl-CoA => trans-Dec-2-enoyl-CoA. Decanoyl-CoA + FAD <=> trans-Dec-2-enoyl-CoA + FADH2 (R04754, EC 1.3.8.7, 1.3.99.-). Catalysed by acyl-CoA dehydrogenase: LUU92_17820; acyl-CoA dehydrogenase: LUU92_09620.
- Octanoyl-CoA => trans-Oct-2-enoyl-CoA. Octanoyl-CoA + FAD <=> trans-Oct-2-enoyl-CoA + FADH2 (R03777, EC 1.3.8.7, 1.3.99.-). Catalysed by acyl-CoA dehydrogenase: LUU92_17820; acyl-CoA dehydrogenase: LUU92_09620.
- Hexanoyl-CoA => trans-Hex-2-enoyl-CoA. Hexanoyl-CoA + FAD <=> trans-Hex-2-enoyl-CoA + FADH2 (R04751, EC 1.3.8.7, 1.3.99.-). Catalysed by acyl-CoA dehydrogenase: LUU92_17820; acyl-CoA dehydrogenase: LUU92_09620.
- Butanoyl-CoA <=> Crotonoyl-CoA. Butanoyl-CoA + FAD <=> FADH2 + Crotonoyl-CoA (R01175, EC 1.3.8.7, 1.3.99.-). Catalysed by acyl-CoA dehydrogenase: LUU92_17820; acyl-CoA dehydrogenase: LUU92_09620.
- Acetyl-CoA => Malonyl-CoA. ATP + Acetyl-CoA + HCO3- <=> ADP + Orthophosphate + Malonyl-CoA (R00742, EC 6.4.1.2). Catalysed by acetyl-CoA carboxylase, biotin carboxylase subunit: accC (LUU92_03235); acetyl-CoA carboxylase carboxyl transferase subunit beta: accD (LUU92_19180).
- Hexadecanoic acid => Palmitoyl-CoA. ATP + Hexadecanoic acid + CoA <=> AMP + Palmitoyl-CoA + Diphosphate (R01280, EC 6.2.1.3). Catalysed by long-chain-fatty-acid---CoA ligase: LUU92_15670, fadD1 (LUU92_22590), fadD2 (LUU92_22595).

## Modules complete in this genome
- beta-Oxidation, acyl-CoA synthesis (M00086)
